Heme synthesis in Acinetobacter baumannii ABNIH23
Subsystem of AGORA2 Acinetobacter baumannii ABNIH23, a genome-scale metabolic model of Acinetobacter baumannii ABNIH23, version 2.01. It holds 9 reactions and 8 genes.

reaction | equation | compartment | EC | gene rule | PMID
FCLTc: Ferrochelatase, Cytosol | Fe2+ + Protoporphyrin → 2 proton + Protoheme | cytosol | - | ABNIH23_RS22995 | -
HEMEOS: Heme O synthase | Farnesyl diphosphate + Water + Protoheme → Heme O + Diphosphate | cytosol | 2.5.1.- | ABNIH23_RS29435 | -
G1SAT: glutamate-1-semialdehyde aminotransferase | L-Glutamate 1-semialdehyde ⇌ 5-Amino-4-oxopentanoate | cytosol | 5.4.3.8 | ABNIH23_RS20550 | -
PPBNGS: Porphobilinogen Synthase | 2 5-Amino-4-oxopentanoate → 2 Water + proton + Porphobilinogen | cytosol | 4.2.1.24 | ABNIH23_RS33155 | -
HMBS: Hydroxymethylbilane Synthase | Water + 4 Porphobilinogen → Hydroxymethylbilane + 4 Ammonium | cytosol | 2.5.1.61, 4.3.1.8 | ABNIH23_RS24895 | -
UPP3S: Uroporphyrinogen-Iii Synthase | Hydroxymethylbilane → Water + Uroporphyrinogen III | cytosol | 4.2.1.75 | ABNIH23_RS24900 | -
UPPDC1: Uroporphyrinogen Decarboxylase (Uroporphyrinogen Iii) | 4 proton + Uroporphyrinogen III → 4 Carbon dioxide + Coproporphyrinogen III | cytosol | 4.1.1.37 | ABNIH23_RS37305 | -
CPPPGO: Coproporphyrinogen Oxidase (O2 Required) | Coproporphyrinogen III + 2 proton + O2 → 2 Carbon dioxide + 2 Water + Protoporphyrinogen IX | cytosol | 1.3.3.3 | ABNIH23_RS22285 | -
UPPDC2b: uroporphyrinogen decarboxylase (uroporphyrinogen I) | UroporphyrinogenI + 4 proton → 4 Carbon dioxide + Coproporphyrinogen I | cytosol | 4.1.1.37 | ABNIH23_RS37305 | -